# Inositol phosphate metabolism - Streptococcus salivarius 57.I
KEGG pathway stf00562
Organism: Streptococcus salivarius 57.I (Prokaryotes > Bacteria > Bacilli > Streptococcus)
The steps and any description are KEGG's general ones. This genome's genes are matched to them by orthology.
Class: Metabolism > Carbohydrate metabolism

Reactions:
* 1D-myo-Inositol 3-phosphate => myo-Inositol. 1D-myo-Inositol 3-phosphate + H2O <=> myo-Inositol + Orthophosphate (R01187, EC 3.1.3.25). Catalysed by myo-inositol-1(or 4)-monophosphatase: Ssal_01099.
* Inositol 1-phosphate => myo-Inositol. Inositol 1-phosphate + H2O <=> myo-Inositol + Orthophosphate (R01185, EC 3.1.3.25). Catalysed by myo-inositol-1(or 4)-monophosphatase: Ssal_01099.
* Glycerone phosphate => D-Glyceraldehyde 3-phosphate. D-Glyceraldehyde 3-phosphate <=> Glycerone phosphate (R01015, EC 5.3.1.1). Catalysed by triosephosphate isomerase (TIM): tpiA (Ssal_01675).
* myo-Inositol 4-phosphate => myo-Inositol. myo-Inositol 4-phosphate + H2O <=> myo-Inositol + Orthophosphate (R01186, EC 3.1.3.25). Catalysed by myo-inositol-1(or 4)-monophosphatase: Ssal_01099.
* scyllo-Inositol <=> 2,4,6/3,5-Pentahydroxycyclohexanone. scyllo-Inositol + NADP+ <=> 2,4,6/3,5-Pentahydroxycyclohexanone + NADPH + H+ (R09954, EC 1.1.1.-). Catalysed by scyllo-inositol 2-dehydrogenase (NADP+): Ssal_01560.
